# Cardiolipin Biosynthesis CL(10:0/14:0/i-19:0/21:0) (SMP0177763, PW179455)

Organism: Homo sapiens
Category: Metabolite Pathway / Metabolic

## Summary
Cardiolipin (CL) is an important component of the inner mitochondrial membrane where it constitutes about 20% of the total lipid composition. It is essential for the optimal function of numerous enzymes that are involved in mitochondrial energy metabolism (Wikipedia). Cardiolipin biosynthesis occurs mainly in the mitochondria, but there also exists an alternative synthesis route for CDP-diacylglycerol that takes place in the endoplasmic reticulum. This second route may supplement this pathway. All membrane-localized enzymes are coloured dark green in the image. First, dihydroxyacetone phosphate (or glycerone phosphate) from glycolysis is used by the cytosolic enzyme glycerol-3-phosphate dehydrogenase [NAD(+)] to synthesize sn-glycerol 3-phosphate. Second, the mitochondrial outer membrane enzyme glycerol-3-phosphate acyltransferase esterifies an acyl-group to the sn-1 position of sn-glycerol 3-phosphate to form 1-acyl-sn-glycerol 3-phosphate (lysophosphatidic acid or LPA). Third, the enzyme 1-acyl-sn-glycerol-3-phosphate acyltransferase converts LPA into phosphatidic acid (PA or 1,2-diacyl-sn-glycerol 3-phosphate) by esterifying an acyl-group to the sn-2 position of the glycerol backbone. PA is then transferred to the inner mitochondrial membrane to continue cardiolipin synthesis. Fourth, magnesium-dependent phosphatidate cytidylyltransferase catalyzes the conversion of PA into CDP-diacylglycerol. Fifth, CDP-diacylglycerol--glycerol-3-phosphate 3-phosphatidyltransferase synthesizes phosphatidylglycerophosphate (PGP). Sixth, phosphatidylglycerophosphatase and protein-tyrosine phosphatase dephosphorylates PGP to form phosphatidylglycerol (PG). Last, cardiolipin synthase catalyzes the synthesis of cardiolipin by transferring a phosphatidyl group from a second CDP-diacylglycerol to PG. It requires a divalent metal cation cofactor.

## References
PMID 16678169, PMID 21173190, PMID 22409430, PMID 16460752, PMID 24549054, PMID 7772607, PMID 14702039, PMID 17974005